ModelinRefCondition_aicar_c (bgoli/cbmpy-dev): genome-scale metabolic model of an organism or community that the file does not name
File ModelinRefCondition_aicar_c.xml in the GitHub repository bgoli/cbmpy-dev.
Model "FAMESynFBAModel_5a03c09ddb57799ed03435916b9114e0" (cbmpy_fbc_model) generated with CBMPy (0.7.3.346) on Sat, 15 Oct 2016 23:04:23.

The model has 905 reactions, 817 metabolites and 0 genes. Metabolites by compartment: cytosol 696, periplasm 59, extracellular space 52, thylakoid lumen 10.
The model file names no subsystems; reactions are grouped by the subsystem or pathway that their identifiers have in BiGG, VMH, KEGG or MetaCyc, so a group may be only a fragment of its pathway.

Subsystems (reactions, genes):
- Cell Envelope Biosynthesis: 70, 0
- Cofactor and Prosthetic Group Biosynthesis: 67, 0
- Exchange and demand reactions: 61, 0
- Reactions with no subsystem: 47, 0
- Transport, Outer Membrane Porin: 44, 0
- Nucleotide Salvage Pathway: 40, 0
- Transport: 35, 0
- Arginine and proline metabolism: 34, 0
- Fatty acid biosynthesis: 30, 0
- Glycerophospholipid metabolism: 24, 0
- Transport, Inner Membrane: 23, 0
- Galactolipids metabolism: 23, 0
- Glycolysis / Gluconeogenesis: 22, 0
- Alternate Carbon Metabolism: 19, 0
- Tyrosine, Tryptophan, and Phenylalanine Metabolism: 19, 0
- tRNA charging: 19, 0
- Porphyrin and chlorophyll metabolism: 19, 0
- Purine and Pyrimidine Biosynthesis: 17, 0
- Oxidative Phosphorylation: 16, 0
- Valine, leucine, and isoleucine metabolism: 14, 0
- Carotenoid biosynthesis: 13, 0
- Pentose phosphate pathway: 12, 0
- Folate Metabolism: 12, 0
- Photosynthesis: 11, 0
- Inorganic Ion Transport and Metabolism: 11, 0
- Sulfolipid Biosynthesis: 10, 0
- Histidine metabolism: 10, 0
- Threonine and Lysine Metabolism: 10, 0
- Citric Acid Cycle: 7, 0
- Ubiquinone and other pterpenoids biosynthesis: 7, 0
- Alanine and Aspartate Metabolism: 6, 0
- Cysteine Metabolism: 6, 0
- Glutamate metabolism: 6, 0
- Lipopolysaccharide Biosynthesis / Recycling: 5, 0
- Pyruvate metabolism: 5, 0
- Glyoxylate and dicarboxylate metabolism: 5, 0
- Nitrogen metabolism: 5, 0
- Methionine Metabolism: 5, 0
- Vitamins and Cofactor Biosynthesis: 4, 0
- Riboflavin metabolism: 3, 0
- Starch and sucrose metabolism: 3, 0
- Fructose and mannose metabolism: 3, 0
- Terpenoid backbone biosynthesis: 3, 0
- Methylglyoxal Metabolism: 3, 0
- Anaplerotic Reactions: 3, 0
- Membrane Lipid Metabolism: 3, 0
- Peptidoglycan biosynthesis: 2, 0
- Vitamin B6 metabolism: 2, 0
- Butanoate metabolism: 2, 0
- Glyoxylate Metabolism: 2, 0
- Cofactor biosynthesis: Vitamin B12: 2, 0
- Heme Degradation: 2, 0
- PHB byosynthesis: 2, 0
- Nucleotides: 2, 0
- cyanophycin metabolism: 2, 0
- Central Metabolism: 2, 0
- Steroid biosynthesis: 2, 0
- Purine metabolism: 2, 0
- NAD Metabolism: 2, 0
- Pyrimidine metabolism: 2, 0
- Gluconeogenesis: 2, 0
- Glycine, serine, alanine, and threonine metabolism: 2, 0
- Polyprenyl Metabolism: 2, 0
- Glycogen and sucrose metabolism: 2, 0
- Tyrosine metabolism: 2, 0
- Folate biosynthesis: 2, 0
- Galactose metabolism: 2, 0
- Glutathione metabolism: 2, 0
- Glycine and Serine Metabolism: 2, 0
- Purine synthesis: 2, 0
- Transport: Thylakoid Membrane: 2, 0
- Nucleotide Metabolism: 1, 0
- Tetrahydrobiopterin: 1, 0
- ROS Detoxification: 1, 0
- Respiration: 1, 0
- Carbon fixation: 1, 0
- TCA cycle: 1, 0
- Amino Acid Metabolism: 1, 0
- Sulfur Cysteine and methionine metabolism: 1, 0
- Sterol Metabolism: 1, 0
- beta-Alanine metabolism: 1, 0
- Pyridoxine Metabolism: 1, 0
- Hydrogen production: 1, 0
- Phenylalanine metabolism: 1, 0
- Transport, Outer Membrane: 1, 0
- Cholesterol metabolism: 1, 0
- Thiamin Biosynthesis: 1, 0
- Thiamine metabolism: 1, 0
- CoA Biosynthesis: 1, 0
- Transport, extracellular: 1, 0
- Urea cycle/amino group metabolism: 1, 0
- Calvin cycle/Pentose phosphate pathway: 1, 0
- Biomass and maintenance functions: 1, 0
- IMP Biosynthesis: 1, 0
- Transport, ABC system: 1, 0
- Vitamin B12 metabolism: 1, 0
- COA SYNTHESIS: 1, 0
- Tryptophan metabolism: 1, 0
- Peptidoglycan Metabolism: 1, 0
- Cofactor and Prosthetic Group Biosynthesis, Porphyrin and Chlorophyll Metabolism: 1, 0
- Heme synthesis: 1, 0
- Inositol phosphate metabolism: 1, 0
- Terpenoid Biosynthesis: 1, 0
- Phenylalanine, tyrosine and tryptophan biosynthesis: 1, 0
- Glycerolipid metabolism: 1, 0
- Phylloquinone biosynthesis: 1, 0
- Glycine, serine and threonine metabolism: 1, 0
- Methionine and cysteine metabolism: 1, 0
- UREA CYCLE: 1, 0
- Photorespiration/Glyoxylate Degredation: 1, 0
- Aminosugar metabolism: 1, 0
- Carbohydrate Metabolism: 1, 0

Biomass reaction BiomassLipid: 0.13211 Digalactosyl-diacylglycerol(n-C16) + 0.009757 Digalactosyl-diacylglycerol(n-C16_1) + 0.00226 Digalactosyl-diacylglycerol(n-C18_0) + 0.002953 Digalactosyl-diacylglycerol(n-C18_1) + 0.002953 Digalactosyl-diacylglycerol(n-C18_1) + 0.033727 Digalactosyl-diacylglycerol(n-C18_2) + 0.073361 Digalactosyl-diacylglycerol(n-C18_3) + 0.000963 Digalactosyl-diacylglycerol(n-C18_3) + 0.00398 Digalactosyl-diacylglycerol(n-C18_4) + 0.192938 1,2-Diacyl-3-beta-D-galactosyl-sn-glycerol (n-C16) + 0.01123 1,2-Diacyl-3-beta-D-galactosyl-sn-glycerol (n-C16_1) + 0.000497 1,2-Diacyl-3-beta-D-galactosyl-sn-glycerol (n-C18_0) + 0.004602 1,2-Diacyl-3-beta-D-galactosyl-sn-glycerol (n-C18_1) + 0.004602 1,2-Diacyl-3-beta-D-galactosyl-sn-glycerol (n-C18_1) + 0.061434 1,2-Diacyl-3-beta-D-galactosyl-sn-glycerol (n-C18_2) + 0.091587 1,2-Diacyl-3-beta-D-galactosyl-sn-glycerol (n-C18_3) + 0.00046 1,2-Diacyl-3-beta-D-galactosyl-sn-glycerol (n-C18_3) + 0.002761 1,2-Diacyl-3-beta-D-galactosyl-sn-glycerol (n-C18_4) + 0.05087 Phosphatidylglycerol (dihexadecanoyl, n-C16_0) + 0.000867 Phosphatidylglycerol (dihexadec-9-enoyl, n-C16_1) + 0.001744 Phosphatidylglycerol (dioctadecanoyl, n-C18_0) + 0.003246 Phosphatidylglycerol (dioctadec-9-enoyl, n-C18_1) + 0.003246 Phosphatidylglycerol (dioctadec-enoyl, n-C18_1) + 0.032967 Phosphatidylglycerol (dioctadec-9-12-dienoyl, n-C18_2) + 6e-06 Phosphatidylglycerol (dioctadec-6-9-12-trienoyl, n-C18_3) + 0.008236 Phosphatidylglycerol (dioctadec-9-12-15-trienoyl, n-C18_3) + 6e-06 Phosphatidylglycerol (dioctadec-6-9-12-15-tetraenoyl, n-C18_4) + 0.151958 Sulfoquinovosyldiacylglycerol (n-C16_0) + 0.017555 Sulfoquinovosyldiacylglycerol (n-C16_1) + 0.003336 Sulfoquinovosyldiacylglycerol (n-C18_0) + 0.01952 Sulfoquinovosyldiacylglycerol (n-C18_1) + 0.01952 Sulfoquinovosyldiacylglycerol (n-C18_1) + 0.051887 Sulfoquinovosyldiacylglycerol (n-C18_2) + 0.001606 Sulfoquinovosyldiacylglycerol (n-C18_3) + 0.002224 Sulfoquinovosyldiacylglycerol (n-C18_3) + 6e-06 Sulfoquinovosyldiacylglycerol (n-C18_4) => Biomass Lipid

Biomass reaction BiomassProtein: 0.0849442 L-Alanine + 0.050423 L-Arginine + 0.0405602 L-Asparagine + 0.050323 L-Aspartate + 0.00996374 L-Cysteine + 0.0556556 L-Glutamine + 0.0605881 L-Glutamate + 0.0738726 Glycine + 0.018619 L-Histidine + 0.0628011 L-Isoleucine + 0.114131 L-Leucine + 0.0418688 L-Lysine + 0.0196255 L-Methionine + 0.040158 L-Phenylalanine + 0.0513274 L-Proline + 0.0580707 L-Serine + 0.0549512 L-Threonine + 0.0154991 L-Tryptophan + 0.0291865 L-Tyrosine + 0.0674315 L-Valine + 4.32 ATP + 4.32 H2O => 4.32 ADP + 4.32 Phosphate + 4.32 H+ + Biomass Protein